One subsystem of Lactobacillus sp. UMNPBX11 (Tjmoutinho/Lactobacillus), a genome-scale metabolic model of Lactobacillus sp. UMNPBX11: 5 reactions and 7 genes.
The model file names no subsystems; reactions are grouped by the subsystem or pathway that their identifiers have in BiGG, VMH, KEGG or MetaCyc, so a group may be only a fragment of its pathway.

1. dTTP:alpha-D-glucose-1-phosphate thymidylyltransferase, EC 2.7.7.24
   Glucose-1-phosphate + TTP <-> PPi + dTDPglucose  (cytosol)
   Genes: 2042036_._3_._peg_._2061 or 2042036_._3_._peg_._2062

2. dTDPglucose 4,6-hydro-lyase, EC 4.2.1.46
   dTDPglucose -> H2O + dTDP-4-oxo-6-deoxy-D-glucose  (cytosol)
   Genes: 2042036_._3_._peg_._2063

3. dTDP-4-dehydro-6-deoxy-D-glucose 3,5-epimerase, EC 5.1.3.13
   dTDP-4-oxo-6-deoxy-D-glucose <-> dTDP-4-oxo-L-rhamnose  (cytosol)
   Genes: 2042036_._3_._peg_._2060

4. dTDP-6-deoxy-L-mannose:NADP+ 4-oxidoreductase, EC 1.1.1.133
   NADP + dTDP-rhamnose <-> NADPH + H+ + dTDP-4-oxo-L-rhamnose  (cytosol)
   Genes: 2042036_._3_._peg_._2059 or 2042036_._3_._peg_._2059

5. ATP:streptomycin 6-phosphotransferase, EC 2.7.1.72
   ATP + Streptomycin <-> ADP + Streptomycin 6-phosphate  (cytosol)
   Genes: 2042036_._3_._peg_._1722 or 2042036_._3_._peg_._1723

Subsystem: Streptomycin biosynthesis